One subsystem of 1535.0 (lanl/friendlyNets), a genome-scale metabolic model of [Clostridium] leptum: 15 reactions and 16 genes.
The model file names no subsystems; reactions are grouped by the subsystem or pathway that their identifiers have in BiGG, VMH, KEGG or MetaCyc, so a group may be only a fragment of its pathway.

1. acetyl-CoA:L-serine O-acetyltransferase, EC 2.3.1.30
   Acetyl-CoA + L-Serine => CoA + O-Acetyl-L-serine  (cytosol)
   Genes: WP_003530642.1

2. O3-acetyl-L-serine:hydrogen-sulfide 2-amino-2-carboxyethyltransferase, EC 2.5.1.47, 2.5.1.65
   H2S + O-Acetyl-L-serine => Acetate + L-Cysteine  (cytosol)
   Genes: WP_044928398.1 or WP_117755921.1

3. L-Cysteine:2-oxoglutarate aminotransferase, EC 2.6.1.1, 2.6.1.3
   2-Oxoglutarate + L-Cysteine <=> Mercaptopyruvate + L-Glutamate  (cytosol)
   Genes: WP_044929216.1 or WP_117755821.1

4. O-Succinyl-L-homoserine succinate-lyase (adding cysteine), EC 2.5.1.48, 4.2.99.9
   L-Cysteine + O-Succinyl-L-homoserine <=> (2R)-2-azaniumyl-4-{[(2R)-2-azaniumyl-2-carboxylatoethyl]sulfanyl}butanoate + Succinate + H+  (cytosol)
   Genes: WP_117755486.1 or WP_117756001.1

5. O-acetyl-L-homoserine acetate-lyase (L-homocysteine forming)
   O-Acetyl-L-homoserine + H2S2O3 + trdrd => Acetate + H+ + Sulfite + Homocysteine + trdox  (cytosol)
   Genes: WP_117755486.1 or WP_117756001.1

6. 5-Methyltetrahydrofolate:L-homocysteine S-methyltransferase, EC 2.1.1.13
   Homocysteine + 5-Methyltetrahydrofolate <=> L-Methionine + Tetrahydrofolate  (cytosol)
   Genes: WP_003532436.1 or WP_003531564.1

7. ATP:L-methionine S-adenosyltransferase, EC 2.5.1.6
   L-Methionine + H2O + ATP => S-Adenosyl-L-methionine + Phosphate + PPi + H+  (cytosol)
   Genes: WP_117755476.1 or WP_117755555.1 or WP_117755185.1

8. S-adenosyl-L-methionine carboxy-lyase [(5-deoxy-5-adenosyl)(3-aminopropyl)methylsulfonium-forming], EC 4.1.1.50
   S-Adenosyl-L-methionine + H+ => CO2 + S-Adenosylmethioninamine  (cytosol)
   Genes: WP_022236625.1

9. S-Adenosylmethioninamine:putrescine 3-aminopropyltransferase, EC 2.5.1.16
   S-Adenosylmethioninamine + Putrescine => Spermidine + H+ + 5-Methylthioadenosine  (cytosol)
   Genes: WP_003529731.1

10. Methylthioadenosine methylthioribohydrolase, EC 3.2.2.16, 3.2.2.9
   5-Methylthioadenosine + H2O <=> Adenine + 5-Methylthio-D-ribose  (cytosol)
   Genes: WP_003531630.1 and WP_003531630.1

11. S-Adenosyl-L-homocysteine homocysteinylribohydrolase, EC 3.2.2.9
   S-Adenosyl-homocysteine + H2O <=> Adenine + S-Ribosylhomocysteine  (cytosol)
   Genes: WP_003531630.1

12. O-acetyl-L-homoserine:hydrogen sulfide S-(3-amino-3-carboxypropyl)transferase, EC 2.5.1.49, 4.2.99.10
   H2S + O-Acetyl-L-homoserine => Acetate + Homocysteine  (cytosol)
   Genes: WP_117755486.1 or WP_117756001.1

13. Succinyl-CoA:L-homoserine O-succinyltransferase, EC 2.3.1.46
   Succinyl-CoA + L-Homoserine => CoA + O-Succinyl-L-homoserine  (cytosol)
   Genes: WP_003531594.1

14. O4-succinyl-L-homoserine:hydrogen sulfide S-(3-amino-3-carboxypropyl)transferase, EC 2.5.1.-, 2.5.1.48
   O-Succinyl-L-homoserine + H2S => Succinate + Homocysteine  (cytosol)
   Genes: WP_117755486.1 or WP_117756001.1

15. S-Adenosyl-L-homocysteine hydrolase, EC 3.3.1.1
   H2O + S-Adenosyl-homocysteine => Homocysteine + Adenosine  (cytosol)

Subsystem: Cysteine and methionine metabolism